A KEGG organism pathway
Organism: Nitrosopumilus cobalaminigenes (Prokaryotes > Archaea > Nitrososphaerota > Nitrosopumilus)
Projected from a reference pathway through KEGG orthologs, so not all of it need apply to this organism.

Reaction sequence 1
1) Pyruvate => (S)-2-Acetolactate. (S)-2-Acetolactate + CO2 <=> 2 Pyruvate (R00226, EC 2.2.1.6). Catalysed by acetolactate synthase I/II/III large subunit: ilvB (C5F47_03110); acetolactate synthase I/III small subunit: C5F47_03115.
2) (S)-2-Acetolactate <=> 3-Hydroxy-3-methyl-2-oxobutanoic acid (R05071, EC 1.1.1.86). Catalysed by ketol-acid reductoisomerase: C5F47_03745.
3) 3-Hydroxy-3-methyl-2-oxobutanoic acid => (R)-2,3-Dihydroxy-3-methylbutanoate. (R)-2,3-Dihydroxy-3-methylbutanoate + NADP+ <=> 3-Hydroxy-3-methyl-2-oxobutanoic acid + NADPH + H+ (R04440, EC 1.1.1.86). Catalysed by ketol-acid reductoisomerase: C5F47_03745.
* Alternative to steps 2-3: (S)-2-Acetolactate => (R)-2,3-Dihydroxy-3-methylbutanoate. (R)-2,3-Dihydroxy-3-methylbutanoate + NADP+ <=> (S)-2-Acetolactate + NADPH + H+ (R04439, EC 1.1.1.86). Catalysed by ketol-acid reductoisomerase: C5F47_03745.
4) (R)-2,3-Dihydroxy-3-methylbutanoate => 3-Methyl-2-oxobutanoic acid. (R)-2,3-Dihydroxy-3-methylbutanoate <=> 3-Methyl-2-oxobutanoic acid + H2O (R04441, EC 4.2.1.9). Catalysed by dihydroxy-acid dehydratase: ilvD (C5F47_04285).
5) 3-Methyl-2-oxobutanoic acid <=> L-Valine. L-Valine + 2-Oxoglutarate <=> 3-Methyl-2-oxobutanoic acid + L-Glutamate (R01214, EC 2.6.1.42). Catalysed by branched-chain amino acid aminotransferase: C5F47_00935, C5F47_01335.
6) New starting compound: 2-Oxobutanoate => (S)-2-Aceto-2-hydroxybutanoate. Pyruvate + 2-Oxobutanoate <=> (S)-2-Aceto-2-hydroxybutanoate + CO2 (R08648, EC 2.2.1.6). Catalysed by acetolactate synthase I/II/III large subunit: ilvB; acetolactate synthase I/III small subunit: C5F47_03115.
7) (S)-2-Aceto-2-hydroxybutanoate <=> (R)-3-Hydroxy-3-methyl-2-oxopentanoate (R05069, EC 1.1.1.86). Catalysed by ketol-acid reductoisomerase: C5F47_03745.
8) (R)-3-Hydroxy-3-methyl-2-oxopentanoate => (R)-2,3-Dihydroxy-3-methylpentanoate. (R)-2,3-Dihydroxy-3-methylpentanoate + NADP+ <=> (R)-3-Hydroxy-3-methyl-2-oxopentanoate + NADPH + H+ (R05068, EC 1.1.1.86). Catalysed by ketol-acid reductoisomerase: C5F47_03745.
9) (R)-2,3-Dihydroxy-3-methylpentanoate => (S)-3-Methyl-2-oxopentanoic acid. (R)-2,3-Dihydroxy-3-methylpentanoate <=> (S)-3-Methyl-2-oxopentanoic acid + H2O (R05070, EC 4.2.1.9). Catalysed by dihydroxy-acid dehydratase: ilvD.
10) (S)-3-Methyl-2-oxopentanoic acid <=> L-Isoleucine. L-Isoleucine + 2-Oxoglutarate <=> (S)-3-Methyl-2-oxopentanoic acid + L-Glutamate (R02199, EC 2.6.1.42). Catalysed by branched-chain amino acid aminotransferase: C5F47_00935, C5F47_01335.

Reaction sequence 2
1) L-2-Aminoadipate => LysW-gamma-L-alpha-aminoadipate. L-2-Aminoadipate + alpha-Aminoadipate carrier protein LysW + ATP <=> LysW-gamma-L-alpha-aminoadipate + ADP + Orthophosphate (R09775, EC 6.3.2.43). Catalysed by [lysine-biosynthesis-protein LysW]---L-2-aminoadipate ligase: lysX (C5F47_06940), lysX (C5F47_06975).
2) LysW-gamma-L-alpha-aminoadipate => LysW-gamma-L-alpha-aminoadipyl 6-phosphate. LysW-gamma-L-alpha-aminoadipate + ATP <=> LysW-gamma-L-alpha-aminoadipyl 6-phosphate + ADP (R09776, EC 2.7.2.17). Catalysed by [amino group carrier protein]-L-2-aminoadipate/L-glutamate 6-kinase: argB (C5F47_06950).
3) LysW-gamma-L-alpha-aminoadipyl 6-phosphate => LysW-gamma-L-alpha-aminoadipate 6-semialdehyde. LysW-gamma-L-alpha-aminoadipyl 6-phosphate + NADPH + H+ <=> LysW-gamma-L-alpha-aminoadipate 6-semialdehyde + NADP+ + Orthophosphate (R09777, EC 1.2.1.103). Catalysed by [amino group carrier protein]-6-phospho-L-2-aminoadipate/5-phospho-L-glutamate reductase: C5F47_06945.
4) LysW-gamma-L-alpha-aminoadipate 6-semialdehyde => LysW-gamma-L-lysine. LysW-gamma-L-alpha-aminoadipate 6-semialdehyde + L-Glutamate <=> LysW-gamma-L-lysine + 2-Oxoglutarate (R09778, EC 2.6.1.118). Catalysed by [amino-group carrier protein]-gamma-(L-lysyl/L-ornithyl)-L-glutamate aminotransferase: C5F47_06955.
5) LysW-gamma-L-lysine => L-Lysine. LysW-gamma-L-lysine + H2O <=> L-Lysine + alpha-Aminoadipate carrier protein LysW (R09779, EC 3.5.1.130). Catalysed by [amino group carrier protein]-lysine/ornithine hydrolase: C5F47_06980.

Reaction sequence 3
1) Oxaloacetate + Acetyl-CoA => Citrate. Citrate + CoA <=> Acetyl-CoA + H2O + Oxaloacetate (R00351, EC 2.3.3.1). Catalysed by citrate synthase: C5F47_06325.
2) Citrate => Isocitrate. Citrate <=> cis-Aconitate + H2O (R01325, EC 4.2.1.3). Catalysed by aconitate hydratase: C5F47_07745. Then: Isocitrate <=> cis-Aconitate + H2O (R01900, EC 4.2.1.3). Catalysed by aconitate hydratase: C5F47_07745. Alternatively: Citrate <=> Isocitrate (R01324, EC 4.2.1.3). Catalysed by aconitate hydratase: C5F47_07745.
3) Isocitrate => 2-Oxoglutarate. Isocitrate + NAD+ <=> 2-Oxoglutarate + CO2 + NADH + H+ (R00709, EC 1.1.1.41). Catalysed by isocitrate dehydrogenase (NAD+): C5F47_07335.

Reaction sequence 4
1) 3-Methyl-2-oxobutanoic acid + Acetyl-CoA => alpha-Isopropylmalate. alpha-Isopropylmalate + CoA <=> Acetyl-CoA + 3-Methyl-2-oxobutanoic acid + H2O (R01213, EC 2.3.3.13). Catalysed by 2-isopropylmalate synthase: C5F47_03120.
2) alpha-Isopropylmalate => (2R,3S)-3-Isopropylmalate. alpha-Isopropylmalate <=> 2-Isopropylmaleate + H2O (R03968, EC 4.2.1.33). Catalysed by 3-isopropylmalate/(R)-2-methylmalate dehydratase large subunit: C5F47_02175, leuC (C5F47_02185); 3-isopropylmalate/(R)-2-methylmalate dehydratase small subunit: leuD (C5F47_02180), leuD (C5F47_02190). Then: (2R,3S)-3-Isopropylmalate <=> 2-Isopropylmaleate + H2O (R04001, EC 4.2.1.33). Catalysed by 3-isopropylmalate/(R)-2-methylmalate dehydratase large subunit: C5F47_02175, leuC; 3-isopropylmalate/(R)-2-methylmalate dehydratase small subunit: leuD.
3) (2R,3S)-3-Isopropylmalate => 4-Methyl-2-oxopentanoate. (2R,3S)-3-Isopropylmalate + NAD+ <=> (2S)-2-Isopropyl-3-oxosuccinate + NADH + H+ (R04426, EC 1.1.1.85). Catalysed by 3-isopropylmalate dehydrogenase: C5F47_03125. Then: 4-Methyl-2-oxopentanoate + CO2 <=> (2S)-2-Isopropyl-3-oxosuccinate (R01652). Non-enzymatic.

Reaction sequence 5 (genes listed for only part of it)
1) L-Glutamate => LysW-L-glutamate. Reaction R10929. No gene is listed for this step.
2) LysW-L-glutamate => LysW-L-glutamyl 5-phosphate. LysW-L-glutamate + ATP <=> LysW-L-glutamyl 5-phosphate + ADP (R10930, EC 2.7.2.19). Catalysed by [amino group carrier protein]-L-2-aminoadipate/L-glutamate 6-kinase: argB.
3) LysW-L-glutamyl 5-phosphate => LysW-L-glutamate 5-semialdehyde. LysW-L-glutamyl 5-phosphate + NADPH + H+ <=> LysW-L-glutamate 5-semialdehyde + NADP+ + Orthophosphate (R10931, EC 1.2.1.106). Catalysed by [amino group carrier protein]-6-phospho-L-2-aminoadipate/5-phospho-L-glutamate reductase: C5F47_06945.
4) LysW-L-glutamate 5-semialdehyde => LysW-L-ornithine. LysW-L-glutamate 5-semialdehyde + L-Glutamate <=> LysW-L-ornithine + 2-Oxoglutarate (R10932, EC 2.6.1.-). Catalysed by [amino-group carrier protein]-gamma-(L-lysyl/L-ornithyl)-L-glutamate aminotransferase: C5F47_06955.
5) LysW-L-ornithine => L-Ornithine. LysW-L-ornithine + H2O <=> L-Ornithine + alpha-Aminoadipate carrier protein LysW (R10933, EC 3.5.1.132). Catalysed by [amino group carrier protein]-lysine/ornithine hydrolase: C5F47_06980.

Reaction sequence 6 (genes listed for only part of it)
1) Pyruvate => (R)-2-Methylmalate. Reaction R07399. No gene is listed for this step.
2) (R)-2-Methylmalate => 2-Methylmaleate. (R)-2-Methylmalate <=> 2-Methylmaleate + H2O (R03896, EC 4.2.1.35). Catalysed by 3-isopropylmalate/(R)-2-methylmalate dehydratase large subunit: C5F47_02175, leuC; 3-isopropylmalate/(R)-2-methylmalate dehydratase small subunit: leuD.
3) 2-Methylmaleate => D-erythro-3-Methylmalate. 2-Methylmaleate + H2O <=> D-erythro-3-Methylmalate (R03898, EC 4.2.1.35). Catalysed by 3-isopropylmalate/(R)-2-methylmalate dehydratase large subunit: C5F47_02175, leuC; 3-isopropylmalate/(R)-2-methylmalate dehydratase small subunit: leuD.
4) D-erythro-3-Methylmalate => 2-Oxobutanoate. 2-Oxobutanoate + CO2 + NADH + H+ <=> D-erythro-3-Methylmalate + NAD+ (R00994, EC 1.1.1.85). Catalysed by 3-isopropylmalate dehydrogenase: C5F47_03125.

Further reactions
* L-Aspartate => 4-Phospho-L-aspartate. ATP + L-Aspartate <=> ADP + 4-Phospho-L-aspartate (R00480, EC 2.7.2.4). Catalysed by aspartate kinase: C5F47_00945, C5F47_09060.
* 4-Phospho-L-aspartate => L-Aspartate 4-semialdehyde. L-Aspartate 4-semialdehyde + Orthophosphate + NADP+ <=> 4-Phospho-L-aspartate + NADPH + H+ (R02291, EC 1.2.1.11). Catalysed by aspartate-semialdehyde dehydrogenase: asd (C5F47_08315).
* 2-Oxoglutarate <=> L-Glutamate. L-Alanine + 2-Oxoglutarate <=> Pyruvate + L-Glutamate (R00258, EC 2.6.1.2). Catalysed by alanine-synthesizing transaminase: C5F47_00855.
* Links 2-Oxoglutarate + L-Phenylalanine and L-Glutamate + Phenylpyruvate. L-Phenylalanine + 2-Oxoglutarate <=> Phenylpyruvate + L-Glutamate (R00694, EC 2.6.1.1). Catalysed by aspartate aminotransferase: C5F47_02810, C5F47_04435.
* Links 2-Oxoglutarate + L-Tyrosine and L-Glutamate + 3-(4-Hydroxyphenyl)pyruvate. L-Tyrosine + 2-Oxoglutarate <=> 3-(4-Hydroxyphenyl)pyruvate + L-Glutamate (R00734, EC 2.6.1.1). Catalysed by aspartate aminotransferase: C5F47_02810, C5F47_04435.
* 2-Oxoglutarate => Succinyl-CoA. 2 Reduced ferredoxin + Succinyl-CoA + CO2 + 2 H+ <=> 2 Oxidized ferredoxin + 2-Oxoglutarate + CoA (R01197, EC 1.2.7.11, 1.2.7.3). Catalysed by 2-oxoglutarate/2-oxoacid ferredoxin oxidoreductase subunit alpha: C5F47_02125; 2-oxoglutarate/2-oxoacid ferredoxin oxidoreductase subunit beta: C5F47_02130.
* Pyruvate => Acetyl-CoA. 2 Reduced ferredoxin + Acetyl-CoA + CO2 + 2 H+ <=> 2 Oxidized ferredoxin + Pyruvate + CoA (R01196, EC 1.2.7.11). Catalysed by 2-oxoglutarate/2-oxoacid ferredoxin oxidoreductase subunit alpha: C5F47_02125; 2-oxoglutarate/2-oxoacid ferredoxin oxidoreductase subunit beta: C5F47_02130.
* 2-Oxobutanoate <=> (S)-2-Aminobutanoate. (S)-2-Aminobutanoate + 2-Oxoglutarate <=> 2-Oxobutanoate + L-Glutamate (R10991, EC 2.6.1.42). Catalysed by branched-chain amino acid aminotransferase: C5F47_00935, C5F47_01335.
* Oxaloacetate <=> L-Aspartate. L-Aspartate + 2-Oxoglutarate <=> Oxaloacetate + L-Glutamate (R00355, EC 2.6.1.1). Catalysed by aspartate aminotransferase: C5F47_02810, C5F47_04435.
* alpha-Isopropylmalate => (2R,3S)-3-Isopropylmalate. (2R,3S)-3-Isopropylmalate <=> alpha-Isopropylmalate (R10170, EC 4.2.1.33). Catalysed by 3-isopropylmalate/(R)-2-methylmalate dehydratase large subunit: C5F47_02175, leuC; 3-isopropylmalate/(R)-2-methylmalate dehydratase small subunit: leuD.
* (2R,3S)-3-Isopropylmalate => 4-Methyl-2-oxopentanoate. (2R,3S)-3-Isopropylmalate + NAD+ <=> 4-Methyl-2-oxopentanoate + CO2 + NADH + H+ (R10052, EC 1.1.1.85). Catalysed by 3-isopropylmalate dehydrogenase: C5F47_03125.
* 4-Methyl-2-oxopentanoate <=> L-Leucine. L-Leucine + 2-Oxoglutarate <=> 4-Methyl-2-oxopentanoate + L-Glutamate (R01090, EC 2.6.1.42). Catalysed by branched-chain amino acid aminotransferase: C5F47_00935, C5F47_01335.
* 2-(2'-Methylthio)ethylmalic acid <=> 3-(2'-Methylthio)ethylmalic acid (R08620, EC 4.2.1.170). Catalysed by 3-isopropylmalate/(R)-2-methylmalate dehydratase large subunit: C5F47_02175, leuC.
* Links 2-Oxo-5-methylthiopentanoic acid and Homomethionine. 2-Oxo-5-methylthiopentanoic acid + L-Amino acid <=> Homomethionine + 2-Oxo acid (R08622, EC 2.6.1.-). Catalysed by branched-chain amino acid aminotransferase: C5F47_00935, C5F47_01335.
* 2-(3'-Methylthio)propylmalic acid <=> 3-(3'-Methylthio)propylmalic acid (R08624, EC 4.2.1.170). Catalysed by 3-isopropylmalate/(R)-2-methylmalate dehydratase large subunit: C5F47_02175, leuC.
* Links 2-Oxo-6-methylthiohexanoic acid and Dihomomethionine. 2-Oxo-6-methylthiohexanoic acid + L-Amino acid <=> Dihomomethionine + 2-Oxo acid (R08626, EC 2.6.1.-). Catalysed by branched-chain amino acid aminotransferase: C5F47_00935, C5F47_01335.
* 2-(4'-Methylthio)butylmalic acid <=> 3-(4'-Methylthio)butylmalic acid (R08628, EC 4.2.1.170). Catalysed by 3-isopropylmalate/(R)-2-methylmalate dehydratase large subunit: C5F47_02175, leuC.
* 2-(5'-Methylthio)pentylmalic acid <=> 3-(5'-Methylthio)pentylmalic acid (R08634, EC 4.2.1.170). Catalysed by 3-isopropylmalate/(R)-2-methylmalate dehydratase large subunit: C5F47_02175, leuC.
* 2-(6'-Methylthio)hexylmalic acid <=> 3-(6'-Methylthio)hexylmalic acid (R08641, EC 4.2.1.170). Catalysed by 3-isopropylmalate/(R)-2-methylmalate dehydratase large subunit: C5F47_02175, leuC.
* 2-(7'-Methylthio)heptylmalic acid <=> 3-(7'-Methylthio)heptylmalic acid (R08645, EC 4.2.1.170). Catalysed by 3-isopropylmalate/(R)-2-methylmalate dehydratase large subunit: C5F47_02175, leuC.

This pathway is 2-Oxocarboxylic acid metabolism - Nitrosopumilus cobalaminigenes.
KEGG pathway ncl01210
Class: Pathway map

Modules complete in this genome
* Valine/isoleucine biosynthesis, pyruvate => valine / 2-oxobutanoate => isoleucine (M00019)
* Lysine biosynthesis, mediated by LysW, 2-aminoadipate => lysine (M00031)
* Citrate cycle, first carbon oxidation, oxaloacetate => 2-oxoglutarate (M00010)
* Leucine biosynthesis, 2-oxoisovalerate => 2-oxoisocaproate (M00432)
